AGORA2 Klebsiella pneumoniae subsp pneumoniae KPNIH2: Aminosugar metabolism
Organism: Klebsiella pneumoniae subsp pneumoniae KPNIH2
16 reactions and 26 genes.
Reactions are grouped by the subsystem they have in other AGORA2 strains.

1. CDPglucose 4,6-hydro-lyase, EC 4.2.1.45
   CDPglucose → CDP-4-dehydro-6-deoxy-D-glucose + H2O  (cytoplasm)
   Genes: WP_004151699.1 or KPNIH2_RS25750

2. UDPglucosamine 4-epimerase
   UDP-glucosamine ⇌ UDP-galactosamine  (cytoplasm)
   Genes: WP_002895150.1 or KPNIH2_RS25640

3. Phosphoacetylglucosamine Mutase, EC 5.4.2.3
   N-acetyl-D-glucosamine 6-phosphate(2-) ⇌ N-Acetyl-D-glucosamine 1-phosphate  (cytoplasm)
   Genes: KPNIH2_RS07625 or WP_004151380.1

4. UDP-N-Acetylglucosamine Diphosphorylase, EC 2.7.7.23
   N-Acetyl-D-glucosamine 1-phosphate + H+ + UTP → Diphosphate + UDP-N-acetyl-alpha-D-glucosamine(2-)  (cytoplasm)
   Genes: 1087441.3.2009_5_4.peg

5. UDP-N-acetylglucosamine 2-epimerase, EC 5.1.3.14
   UDP-N-acetyl-alpha-D-glucosamine(2-) ⇌ UDP-N-acetyl-D-mannosamine  (cytoplasm)
   Genes: WP_002883297.1 or KPNIH2_RS05905

6. UDP-N-acetyl-D-mannosamine oxidoreductase, EC 1.1.1.336
   H2O + 2 NAD+ + UDP-N-acetyl-D-mannosamine → 3 H+ + 2 NADH + UDP-N-acetyl-D-mannosaminouronate  (cytoplasm)
   Genes: KPNIH2_RS05900 or WP_002883302.1

7. UDP-N-acetyl-D-glucosamine 2-epimerase (Hydrolysis), EC 3.2.1.183, 5.1.3.14, 5.1.3.7
   H2O + UDP-N-acetyl-alpha-D-glucosamine(2-) ⇌ N-acetyl-D-mannosamine + H+ + UDP  (cytoplasm)
   Genes: WP_002883297.1 or KPNIH2_RS05905

8. N-Acetyl-D-Mannosamine Kinase, EC 2.7.1.60
   N-acetyl-D-mannosamine + ATP → N-acetyl-D-mannosamine 6-phosphate(2-) + ADP + H+  (cytoplasm)
   Genes: KPNIH2_RS26240

9. N-acetylmannosamine 6-phosphate epimerase, EC 5.1.3.9
   N-acetyl-D-mannosamine 6-phosphate(2-) ⇌ N-acetyl-D-glucosamine 6-phosphate(2-)  (cytoplasm)
   Genes: WP_002918463.1 or KPNIH2_RS23515

10. N-Acetylglucosamine-6-Phosphate Deacetylase, EC 3.5.1.25
   N-acetyl-D-glucosamine 6-phosphate(2-) + H2O → Acetate + D-Glucosamine 6-phosphate  (cytoplasm)
   Genes: WP_002894747.1 or KPNIH2_RS25305

11. Glucosamine-6-Phosphate Deaminase, EC 3.5.99.6
   D-Glucosamine 6-phosphate + H2O → D-Fructose 6-phosphate + Ammonium  (cytoplasm)
   Genes: WP_004151545.1 or KPNIH2_RS25310 or WP_002894749.1

12. Glutamine-Fructose-6-Phosphate Transaminase, EC 2.6.1.16
   D-Fructose 6-phosphate + L-glutamine → D-Glucosamine 6-phosphate + L-glutamate  (cytoplasm)
   Genes: 1087441.3.2010.peg or 1087441.3.3646.peg

13. N-Acetyl-D-mannosamine 6-phosphate hydrolase
   N-acetyl-D-mannosamine + phosphate ⇌ N-acetyl-D-mannosamine 6-phosphate(2-) + H2O  (cytoplasm)
   Genes: WP_002911505.1

14. UDP-N-Acetylglucosamine 4-Epimerase, EC 5.1.3.7
   UDP-N-acetyl-alpha-D-glucosamine(2-) ⇌ UDP-N-acetyl-D-galactosamine(2-)  (cytoplasm)
   Genes: KPNIH2_RS25640 or KPNIH2_RS25640 or WP_002895150.1

15. UDP-N-acetylglucosamine acyltransferase, EC 2.3.1.129
   (R)-3-Hydroxytetradecanoyl-[acyl-carrier protein] + UDP-N-acetyl-alpha-D-glucosamine(2-) ⇌ acyl carrier protein + UDP-3-O-(3-hydroxytetradecanoyl)-N-acetylglucosamine  (cytoplasm)
   Genes: WP_002889371.1 or KPNIH2_RS08095

16. UDP-N-acetylglucosamine 1-carboxyvinyltransferase (EC 2.5.1.7)
   Phosphoenolpyruvate + UDP-N-acetyl-alpha-D-glucosamine(2-) ⇌ phosphate + UDP-N-acetyl-3-O-(1-carboxyvinyl)-D-glucosamine  (cytoplasm)
   Genes: KPNIH2_RS23650 or WP_002918382.1